Klebsiella_oxytoca_Metacyc (JunGeng/Microbiota-D3), a genome-scale metabolic model of Klebsiella oxytoca: subsystems with one or two reactions (part 3 of 7)

dTDP-3-acetamido-alpha-D-fucose biosynthesis
1. glucose-1-phosphate thymidylyltransferase;dTDP-glucose pyrophosphorylase (DTDPGLUCOSEPP-RXN), EC 2.7.7.24
   alpha-D-glucopyranose 1-phosphate + H+ + dTTP => dTDP-alpha-D-glucose + diphosphate  (system)
   Genes: WP_004122480.1 or WP_032747344.1
2. dTDP-glucose 4,6-dehydratase;dTDP-D-glucose 4,6-dehydratase;dTDP-glucose-4,6-dehydratase (DTDPGLUCDEHYDRAT-RXN), EC 4.2.1.46
   dTDP-alpha-D-glucose => dTDP-4-dehydro-6-deoxy-alpha-D-glucopyranose + H2O  (system)
   Genes: WP_032747342.1 or WP_047723320.1

guanylyl molybdenum cofactor biosynthesis
1. molybdenum cofactor guanylyltransferase (RXN0-262), EC 2.7.7.77
   MoO2-molybdopterin cofactor + GTP + H+ => guanylyl molybdenum cofactor + diphosphate  (system)
   Genes: WP_025106519.1

DIBOA-glucoside biosynthesis
1. Indole-3-glycerol phosphate lyase;;indoleglycerol phosphate aldolase;indole-3-glycerol phosphate lyase (RXN0-2381), EC 4.1.2.8
   (1S,2R)-1-C-(indol-3-yl)glycerol 3-phosphate <=> D-glyceraldehyde 3-phosphate + indole  (system)
   Genes: WP_032749463.1

demethylmenaquinol-8 biosynthesis I
1. 1,4-dihydroxy-2-naphthoate octaprenyltransferase (DMK-RXN), EC 2.5.1.74
   1,4-dihydroxy-2-naphthoate + all-trans-octaprenyl diphosphate + H+ => CO2 + demethylmenaquinol-8 + diphosphate  (system)
   Genes: WP_047722762.1

vancomycin resistance I
1. D-lactate dehydrogenase (DLACTDEHYDROGNAD-RXN), EC 1.1.1.28
   NADH + H+ + pyruvate => (R)-lactate + NAD+  (system)
   Genes: EL226_RS16750 [WP_004112629.1]

pyruvate fermentation to acetoin III
1. pyruvate decarboxylase;acetoin synthesis (RXN0-2022)
   acetaldehyde + H+ + pyruvate => ACTN + CO2  (system)
   Genes: WP_025108290.1
   Evidence: PMID 8424670

syringate degradation
1. 4-oxalomesaconate tautomerase (RXN-9983), EC 5.3.2.8
   (1E)-4-oxobut-1-ene-1,2,4-tricarboxylate <=> (1E,3E)-4-hydroxybuta-1,3-diene-1,2,4-tricarboxylate  (system)
   Genes: WP_032749701.1 or WP_047724542.1
2. oxaloacetate beta-decarboxylase;oxaloacetate decarboxylase (OXALODECARB-RXN), EC 4.1.1.112
   oxaloacetate + H+ => CO2 + pyruvate  (system)
   Genes: WP_047723547.1

gallate degradation I
1. 4-oxalomesaconate tautomerase (RXN-9983), EC 5.3.2.8
   (1E)-4-oxobut-1-ene-1,2,4-tricarboxylate <=> (1E,3E)-4-hydroxybuta-1,3-diene-1,2,4-tricarboxylate  (system)
   Genes: WP_032749701.1 or WP_047724542.1
2. 4-oxalocitramalate aldolase;4-carboxy-4-hydroxy-2-oxoadipate aldolase (RXN-2464), EC 4.1.3.17
   2-hydroxy-4-oxobutane-1,2,4-tricarboxylate <=> oxaloacetate + pyruvate  (system)
   Genes: WP_047722841.1

acrylate degradation
1. malonate-semialdehyde dehydrogenase (RXN-9958), EC 1.2.1.18
   coenzyme A + 3-oxopropanoate + NAD(P)+ => acetyl-CoA + CO2 + NADH-P-OR-NOP  (system)
   Genes: WP_014837226.1 or WP_032750032.1

phosphatidate metabolism, as a signaling molecule
1. diacylglycerol kinase (DIACYLGLYKIN-RXN), EC 2.7.1.107
   ATP + 1,2-Diacyl-sn-glycerol => ADP + 1-acyl-2-hexadecenoyl-sn-glycero-3-phosphate + H+  (system)
   Genes: WP_014227539.1
2. diacylglycerol pyrophosphate phosphatase;diacylglycerol diphosphate phosphatase (RXN-11277), EC 3.1.3.81
   1,2-diacyl-sn-glycerol 3-pyrophosphate(3-) + H2O => 1-acyl-2-hexadecenoyl-sn-glycero-3-phosphate + H+ + phosphate  (system)
   Genes: WP_004850159.1

petrobactin biosynthesis
1. dehydroshikimate dehydratase;3-dehydroshikimate dehydratase (DHSHIKIMATE-DEHYDRO-RXN), EC 4.2.1.118
   3-dehydroshikimate => protocatechuate + H2O  (system)
   Genes: WP_047723659.1

shikimate degradation II
1. dehydroshikimate dehydratase;3-dehydroshikimate dehydratase (DHSHIKIMATE-DEHYDRO-RXN), EC 4.2.1.118
   3-dehydroshikimate => protocatechuate + H2O  (system)
   Genes: WP_047723659.1

quinate degradation II
1. 3-dehydroquinate dehydratase (3-DEHYDROQUINATE-DEHYDRATASE-RXN), EC 4.2.1.10
   3-dehydroquinate <=> 3-dehydroshikimate + H2O  (system)
   Genes: WP_014837399.1
2. dehydroshikimate dehydratase;3-dehydroshikimate dehydratase (DHSHIKIMATE-DEHYDRO-RXN), EC 4.2.1.118
   3-dehydroshikimate => protocatechuate + H2O  (system)
   Genes: WP_047723659.1

shikimate degradation I
1. shikimate dehydrogenase (SHIKIMATE-PQQ-RXN), EC 1.1.5.8
   Quinones + shikimate => 3-dehydroshikimate + Reduced-Quinones  (system)
   Genes: WP_047723705.1 or WP_047723831.1
2. dehydroshikimate dehydratase;3-dehydroshikimate dehydratase (DHSHIKIMATE-DEHYDRO-RXN), EC 4.2.1.118
   3-dehydroshikimate => protocatechuate + H2O  (system)
   Genes: WP_047723659.1

guanosine deoxyribonucleotides de novo biosynthesis I
1. GDP reductase (GDPREDUCT-RXN), EC 1.17.4.1
   GDP + Red-Thioredoxin => dGDP + Ox-Thioredoxin + H2O  (system)
   Genes: WP_004852757.1
2. dGDP kinase (DGDPKIN-RXN), EC 2.7.4.6
   ATP + dGDP => ADP + dGTP  (system)
   Genes: ndk [WP_004114414.1] or WP_004848363.1

biotin biosynthesis from 8-amino-7-oxononanoate II
1. dethiobiotin synthetase (DETHIOBIOTIN-SYN-RXN), EC 6.3.3.3
   ATP + CO2 + 7,8-diaminopelargonate => ADP + dethiobiotin + 3 H+ + phosphate  (system)
   Genes: WP_004851267.1 or WP_025108113.1
2. biotin synthase (2.8.1.6-RXN), EC 2.8.1.6
   dethiobiotin + 2 Reduced-2Fe-2S-Ferredoxins + 2 S-Adenosyl-L-methionine + S-sulfanyl-[sulfur acceptor] => biotin + 2 5'-deoxyadenosine + 2 L-methionine + 2 Oxidized-2Fe-2S-Ferredoxins + Unsulfurated-Sulfur-Acceptors  (system)
   Genes: WP_047724229.1

alginate degradation
1. 2-keto-3-deoxygluconate kinase;2-dehydro-3-deoxygluconokinase;2-keto-3-deoxy-gluconate kinase;2-dehydro-3-deoxy-D-gluconate kinase;2-dehydro-3-deoxygluconate kinase (DEOXYGLUCONOKIN-RXN), EC 2.7.1.178, 2.7.1.45
   2-dehydro-3-deoxy-D-gluconate + ATP => 2-dehydro-3-deoxy-D-gluconate 6-phosphate + ADP + H+  (system)
   Genes: WP_032751624.1

glucose degradation (oxidative)
1. 2-ketogluconokinase (DEHYDOGLUCONOKINASE-RXN), EC 2.7.1.13
   ATP + 2-keto-D-gluconate => ADP + 2-dehydro-6-phospho-D-gluconate + H+  (system)
   Genes: WP_014227196.1
2. glucose dehydrogenase;D-glucose dehydrogenase (RXN0-6373), EC 1.1.5.2
   D-Glucose + UQ => D-glucono-1,5-lactone + UQH2  (system)
   Genes: WP_025106510.1

L-glucose degradation
1. 2-dehydro-3-deoxygalactonokinase (DEHYDDEOXGALACTKIN-RXN), EC 2.7.1.178, 2.7.1.58
   2-dehydro-3-deoxy-D-galactonate + ATP => ADP + 2-dehydro-3-deoxy-D-galactonate 6-phosphate + H+  (system)
   Genes: WP_025107561.1 or WP_047724584.1
2. 2-dehydro-3-deoxy-6-phosphogalactonate aldolase (DEHYDDEOXPHOSGALACT-ALDOL-RXN), EC 4.1.2.55, 4.1.2.21
   2-dehydro-3-deoxy-D-galactonate 6-phosphate <=> D-glyceraldehyde 3-phosphate + pyruvate  (system)
   Genes: WP_032747798.1

D-arabinose degradation II
1. D-arabinose isomerase (DARABISOM-RXN), EC 5.3.1.3
   D-Arabinose <=> D-ribulose  (system)
   Genes: WP_047722984.1
2. D-ribulokinase (D-RIBULOKIN-RXN), EC 2.7.1.47
   ATP + D-ribulose <=> ADP + H+ + D-ribulose 5-phosphate  (system)
   Genes: WP_046877539.1

3-dehydroquinate biosynthesis I
1. 3-deoxy-7-phosphoheptulonate synthase;DAHP synthase (DAHPSYN-RXN), EC 2.5.1.54
   D-erythrose 4-phosphate + phosphoenolpyruvate + H2O <=> 3-deoxy-D-arabino-heptulosonate 7-phosphate + phosphate  (system)
   Genes: WP_014226435.1 or WP_014228462.1 or WP_032749898.1
2. 3-dehydroquinate synthase (3-DEHYDROQUINATE-SYNTHASE-RXN), EC 4.2.3.4
   3-deoxy-D-arabino-heptulosonate 7-phosphate => 3-dehydroquinate + phosphate  (system)
   Genes: WP_004854923.1

adenosine deoxyribonucleotides de novo biosynthesis
1. ADP reductase (ADPREDUCT-RXN), EC 1.17.4.1
   ADP + Red-Thioredoxin => dADP + Ox-Thioredoxin + H2O  (system)
   Genes: WP_004852757.1
2. dADP kinase (DADPKIN-RXN), EC 2.7.4.6
   ATP + dADP => ADP + dATP  (system)
   Genes: ndk [WP_004114414.1]

xylitol degradation
1. D-xylitol dehydrogenase;NAD-xylitol dehydrogenase;NAD+-dependent xylitol dehydrogenase;NAD-dependent xylitol dehydrogenase (D-XYLULOSE-REDUCTASE-RXN), EC 1.1.1.9
   NAD+ + xylitol <=> D-xylulose + NADH + H+  (system)
   Genes: WP_004848867.1 or WP_047725081.1
2. D-xylulokinase;xylulose kinase;D-xyulokinase;D-xylulose kinase (XYLULOKIN-RXN), EC 2.7.1.17
   ATP + D-xylulose => ADP + H+ + D-xylulose 5-phosphate  (system)
   Genes: WP_014227203.1 or WP_025107792.1 or WP_047722946.1

N6-L-threonylcarbamoyladenosine37-modified tRNA biosynthesis
1. threonylcarbamoyl-AMP synthase (RXN-14569), EC 2.7.7.87
   ATP + hydrogencarbonate + L-threonine <=> (L-threonylcarbamoyl)adenylate + diphosphate + H2O  (system)
   Genes: WP_004854739.1
   Evidence: PMID 23072323
2. N6-L-threonylcarbamoyladenine synthase (RXN-14570), EC 2.3.1.234
   (L-threonylcarbamoyl)adenylate + 16S -rRNA adenine => AMP + N6-L-threonylcarbamoyladenine37-tRNAs  (system)
   Genes: WP_004852009.1 or WP_014227619.1 or WP_025105907.1

ribitol degradation
1. ribitol dehydrogenase (RIBITOL-2-DEHYDROGENASE-RXN), EC 1.1.1.56
   NAD+ + D-ribitol <=> D-ribulose + NADH + H+  (system)
   Genes: WP_004848867.1 or WP_014230117.1
2. D-ribulokinase (D-RIBULOKIN-RXN), EC 2.7.1.47
   ATP + D-ribulose <=> ADP + H+ + D-ribulose 5-phosphate  (system)
   Genes: WP_046877539.1

2-chloroacrylate degradation I
1. 2-chloroacrylate reductase (RXN-14536), EC 1.3.1.103
   2-chloroacrylate + NADPH + H+ => (S)-2-chloropropanoate + NADP+  (system)
   Genes: WP_014227544.1 or WP_047723434.1
2. D-lactate dehydrogenase (DLACTDEHYDROGFAD-RXN), EC 1.1.5.12
   (R)-lactate + UQ => pyruvate + UQH2  (system)
   Genes: WP_047723245.1

pyrimidine ribonucleosides degradation
1. cytidine deaminase (CYTIDEAM2-RXN), EC 3.5.4.5
   cytidine + H+ + H2O => ammonium + uridine  (system)
   Genes: WP_032750617.1
2. uridine phosphorylase (URPHOS-RXN), EC 2.4.2.2, 2.4.2.3
   phosphate + uridine <=> alpha-D-ribose-1-phosphate + uracil  (system)
   Genes: WP_004097583.1 or ppnP [WP_004099395.1] or WP_086074246.1

pyrimidine ribonucleosides salvage II
1. cytidine deaminase (CYTIDEAM2-RXN), EC 3.5.4.5
   cytidine + H+ + H2O => ammonium + uridine  (system)
   Genes: WP_032750617.1
2. uridine nucleosidase;uridine ribohydrolase (URIDINE-NUCLEOSIDASE-RXN), EC 3.2.2.3
   uridine + H2O => D-Ribose + uracil  (system)
   Genes: WP_025108499.1 or WP_047723847.1

pyrimidine nucleobases salvage II
1. cytosine deaminase (CYTDEAM-RXN), EC 3.5.4.1
   cytosine + H+ + H2O => ammonium + uracil  (system)
   Genes: WP_032751534.1 or WP_047724261.1

bisphenol A degradation
1. S-1-(4-hydroxyphenyl)-ethanol dehydrogenase;cyclohexanol dehydrogenase (RXN-9832)
   S-1-(4-hydroxyphenyl)-ethanol + NAD+ => 4-hydroxyacetophenone + NADH + H+  (system)
   Genes: WP_032748627.1
2. p-hydroxybenzoate hydroxylase;4-hydroxybenzoate hydroxylase;4-hydroxybenzoate 3-monooxygenase (4-HYDROXYBENZOATE-3-MONOOXYGENASE-RXN), EC 1.14.13.2
   4-Hydroxybenzoate + NADPH + oxygen + H+ => protocatechuate + NADP+ + H2O  (system)
   Genes: WP_032747826.1

4-ethylphenol degradation (anaerobic)
1. S-1-(4-hydroxyphenyl)-ethanol dehydrogenase;cyclohexanol dehydrogenase (RXN-9832)
   S-1-(4-hydroxyphenyl)-ethanol + NAD+ => 4-hydroxyacetophenone + NADH + H+  (system)
   Genes: WP_032748627.1

L-cysteine degradation III
1. cysteine aminotransferase;cysteine transaminase (CYSTEINE-AMINOTRANSFERASE-RXN), EC 2.6.1.3
   2-oxoglutarate + L-cysteine <=> 3-mercaptopyruvate + L-glutamate  (system)
   Genes: WP_009653304.1
2. 3-mercaptopyruvate sulfurtransferase;3-mercaptopyruvate:cyanide sulfurtransferase (MERCAPYSTRANS-RXN), EC 2.8.1.2
   3-mercaptopyruvate + Red-Thioredoxin => hydrogen sulfide + Ox-Thioredoxin + pyruvate  (system)
   Genes: WP_014230369.1

hydrogen sulfide biosynthesis I
1. cysteine aminotransferase;cysteine transaminase (CYSTEINE-AMINOTRANSFERASE-RXN), EC 2.6.1.3
   2-oxoglutarate + L-cysteine <=> 3-mercaptopyruvate + L-glutamate  (system)
   Genes: WP_009653304.1

UTP and CTP dephosphorylation II
1. CTP synthetase;CTP synthase (CTPSYN-RXN), EC 6.3.4.2
   ATP + L-glutamine + UTP + H2O => ADP + CTP + L-glutamate + 2 H+ + phosphate  (system)
   Genes: pyrG [WP_004105009.1]

adenosylcobinamideGDP salvage from cobinamide II
1. adenosylcobinamide-phosphate synthase (RXN-6261), EC 6.3.1.10
   ATP + adenosylcobyrate + (R)-1-amino-2-propanol O-2-phosphate => adenosyl-cobinamide phosphate + ADP + H+ + phosphate  (system)
   Genes: WP_014839404.1
2. adenosylcobinamide-phosphate guanylyltransferase;GTP:adenosylcobinamide-phosphate guanylyltransferase;cobinamide phosphate guanylyltransferase (COBINPGUANYLYLTRANS-RXN), EC 2.7.7.62
   adenosyl-cobinamide phosphate + GTP + H+ => adenosylcobinamide-GDP + diphosphate  (system)
   Genes: WP_004853703.1

adenosylcobinamide-GDP salvage from cobinamide I
1. ATP:adenosylcobinamide phosphotransferase (COBINAMIDEKIN-RXN), EC 2.7.1.156
   adenosylcobinamide + ATP => adenosyl-cobinamide phosphate + ADP + H+  (system)
   Genes: WP_004853703.1
2. adenosylcobinamide-phosphate guanylyltransferase;GTP:adenosylcobinamide-phosphate guanylyltransferase;cobinamide phosphate guanylyltransferase (COBINPGUANYLYLTRANS-RXN), EC 2.7.7.62
   adenosyl-cobinamide phosphate + GTP + H+ => adenosylcobinamide-GDP + diphosphate  (system)
   Genes: WP_004853703.1

gentamicin biosynthesis
1. JI-20A 3'-phosphorylase (RXN-14345)
   ATP + JI-20A => ADP + 3'-phospho-JI-20A + H+  (system)
   Genes: WP_000018326.1
   Evidence: PMID 23339967

adenosylcobalamin biosynthesis from adenosylcobinamide-GDP II
1. adenosyl-cobalamin-5'-phosphate synthase;adenosylcobinamide-GDP:alpha-ribazole-5-phosphate ribazoletransferase;cobalamin 5'-phosphate synthase;adenosylcobalamin synthase (COBALAMIN5PSYN-RXN), EC 2.7.8.26
   adenosylcobinamide-GDP + alpha-ribazole 5'-phosphate => adenosylcobalamin 5'-phosphate + GMP + H+  (system)
   Genes: WP_014838908.1
2. adenosylcobalamine-5'-phosphate phosphatase;alpha-ribazole-5'-phosphate phosphatase;adenosylcobalamin 5'-phosphate phosphatase (RXN-8770), EC 3.1.3.73
   adenosylcobalamin 5'-phosphate + H2O => adenosylcobalamin + phosphate  (system)
   Genes: WP_025106398.1
   Evidence: PMID 12195810

dimethyl sulfide degradation I
1. dimethylsulfide monooxygenase (RXN-9740), EC 1.14.13.131
   dimethyl sulfide + NADH + oxygen + H+ => methanethiol + formaldehyde + NAD+ + H2O  (system)
   Genes: WP_014226609.1 or WP_025106998.1
   Evidence: PMID 21216999

polybrominated dihydroxylated diphenyl ethers biosynthesis
1. chorismate lyase (CHORPYRLY-RXN), EC 4.1.3.40
   chorismate => 4-Hydroxybenzoate + pyruvate  (system)
   Genes: WP_032747490.1
2. p-hydroxybenzoate hydroxylase;4-hydroxybenzoate hydroxylase;4-hydroxybenzoate 3-monooxygenase (4-HYDROXYBENZOATE-3-MONOOXYGENASE-RXN), EC 1.14.13.2
   4-Hydroxybenzoate + NADPH + oxygen + H+ => protocatechuate + NADP+ + H2O  (system)
   Genes: WP_032747826.1

spongiadioxin C biosynthesis
1. chorismate lyase (CHORPYRLY-RXN), EC 4.1.3.40
   chorismate => 4-Hydroxybenzoate + pyruvate  (system)
   Genes: WP_032747490.1
2. p-hydroxybenzoate hydroxylase;4-hydroxybenzoate hydroxylase;4-hydroxybenzoate 3-monooxygenase (4-HYDROXYBENZOATE-3-MONOOXYGENASE-RXN), EC 1.14.13.2
   4-Hydroxybenzoate + NADPH + oxygen + H+ => protocatechuate + NADP+ + H2O  (system)
   Genes: WP_032747826.1

polybrominated phenols biosynthesis
1. chorismate lyase (CHORPYRLY-RXN), EC 4.1.3.40
   chorismate => 4-Hydroxybenzoate + pyruvate  (system)
   Genes: WP_032747490.1

p-HBAD biosynthesis
1. chorismate lyase (CHORPYRLY-RXN), EC 4.1.3.40
   chorismate => 4-Hydroxybenzoate + pyruvate  (system)
   Genes: WP_032747490.1

4-hydroxybenzoate biosynthesis II (bacteria)
1. chorismate lyase (CHORPYRLY-RXN), EC 4.1.3.40
   chorismate => 4-Hydroxybenzoate + pyruvate  (system)
   Genes: WP_032747490.1

bacilysin biosynthesis
1. chorismate mutase (CHORISMATEMUT-RXN), EC 5.4.99.5
   chorismate <=> prephenate  (system)
   Genes: WP_004853306.1 or WP_014226434.1

L-tyrosine biosynthesis II
1. chorismate mutase (CHORISMATEMUT-RXN), EC 5.4.99.5
   chorismate <=> prephenate  (system)
   Genes: WP_004853306.1 or WP_014226434.1

salinosporamide A biosynthesis
1. chorismate mutase (CHORISMATEMUT-RXN), EC 5.4.99.5
   chorismate <=> prephenate  (system)
   Genes: WP_004853306.1 or WP_014226434.1

L-tyrosine biosynthesis III
1. chorismate mutase (CHORISMATEMUT-RXN), EC 5.4.99.5
   chorismate <=> prephenate  (system)
   Genes: WP_004853306.1 or WP_014226434.1

L-phenylalanine biosynthesis II
1. chorismate mutase (CHORISMATEMUT-RXN), EC 5.4.99.5
   chorismate <=> prephenate  (system)
   Genes: WP_004853306.1 or WP_014226434.1
2. arogenate dehydratase (CARBOXYCYCLOHEXADIENYL-DEHYDRATASE-RXN), EC 4.2.1.91
   L-arogenate + H+ => CO2 + L-phenylalanine + H2O  (system)
   Genes: WP_004853415.1

cardenolide biosynthesis
1. progesterone 5beta-reductase (RXN-9726)
   NADPH + progesterone + H+ => 5-beta-pregnan-3,20 dione + NADP+  (system)
   Genes: WP_047723798.1

acetoin degradation
1. acetoin dehydrogenase (RXN-9718), EC 2.3.1.190
   ACTN + coenzyme A + NAD+ => acetaldehyde + acetyl-CoA + NADH + H+  (system)
   Genes: WP_047723902.1

choline degradation I
1. choline dehydrogenase;choline monooxygenase (CHD-RXN), EC 1.1.99.1
   an oxidized electron carrier + choline <=> betaine aldehyde + A(H2)  (system)
   Genes: WP_032748624.1
2. betaine aldehyde dehydrogenase (BADH-RXN), EC 1.2.1.8
   betaine aldehyde + NAD+ + H2O <=> glycine betaine + NADH + 2 H+  (system)
   Genes: WP_032748625.1

glycine betaine biosynthesis I (Gram-negative bacteria)
1. choline dehydrogenase;choline monooxygenase (CHD-RXN), EC 1.1.99.1
   an oxidized electron carrier + choline <=> betaine aldehyde + A(H2)  (system)
   Genes: WP_032748624.1
2. betaine aldehyde dehydrogenase (BADH-RXN), EC 1.2.1.8
   betaine aldehyde + NAD+ + H2O <=> glycine betaine + NADH + 2 H+  (system)
   Genes: WP_032748625.1

L-citrulline degradation
1. carbamate phosphorylase;carbamate kinase (RXN-14196)
   ATP + carbamate <=> ADP + carbamoyl phosphate  (system)
   Genes: WP_032748371.1 or WP_047723613.1
2. L-ornithine carbamoyltransferase;ornithine carbamoyltransferase, catabolic (ORNCARBAMTRANSFER-RXN), EC 2.1.3.3
   carbamoyl phosphate + L-ornithine <=> L-citrulline + H+ + phosphate  (system)
   Genes: WP_014227672.1

guadinomine B biosynthesis
1. carbamate phosphorylase;carbamate kinase (RXN-14196)
   ATP + carbamate <=> ADP + carbamoyl phosphate  (system)
   Genes: WP_032748371.1 or WP_047723613.1
2. 6-dehydroguadinomine B 6-hydroxylase (RXN-16902)
   2-oxoglutarate + 6-dehydroguadinomine B + oxygen => CO2 + guadinomine B + succinate  (system)
   Genes: WP_004851112.1
   Evidence: PMID 23030602

CMP phosphorylation
1. CMP kinase;cytidine monophosphate kinase (RXN-11832), EC 2.7.4.14, 2.7.4.25
   ATP + CMP <=> ADP + CDP  (system)
   Genes: WP_004849475.1
2. CDP kinase (CDPKIN-RXN), EC 2.7.4.6
   ATP + CDP => ADP + CTP  (system)
   Genes: ndk [WP_004114414.1] or WP_004848363.1

phospholipid remodeling (phosphatidylethanolamine, yeast)
1. glycerophosphodiester phosphodiesterase;L-1-glycerophophorylethanolamine phosphodiesterase (RXN-14160), EC 3.1.4.46, 3.1.4.2
   sn-glycero-3-phosphoethanolamine + H2O => ethanolamine + sn-glycerol 3-phosphate + H+  (system)
   Genes: WP_047722852.1
   Evidence: PMID 18083802

superoxide radicals degradation
1. catalase (CATAL-RXN), EC 1.11.1.6, 1.11.1.21
   2 hydrogen peroxide => oxygen + 2 H2O  (system)
   Genes: WP_014839035.1 or WP_032695023.1 or WP_047723175.1 or WP_047724029.1
2. superoxide dismutase (SUPEROX-DISMUT-RXN), EC 1.15.1.1
   2 H+ + 2 superoxide => hydrogen peroxide + oxygen  (system)
   Genes: WP_004119475.1 or WP_004127220.1 or WP_004851476.1

methanol oxidation to formaldehyde IV
1. catalase (CATAL-RXN), EC 1.11.1.6, 1.11.1.21
   2 hydrogen peroxide => oxygen + 2 H2O  (system)
   Genes: WP_014839035.1 or WP_032695023.1 or WP_047723175.1 or WP_047724029.1

tunicamycin biosynthesis
1. UTP diphosphatase;UTP pyrophosphatase (RXN-14139), EC 3.6.1.9
   UTP + H2O => diphosphate + H+ + UMP  (system)
   Genes: WP_047722867.1
   Evidence: PMID 12218018
2. UMP phosphatase (RXN-14025), EC 3.1.3.5
   UMP + H2O => phosphate + uridine  (system)
   Genes: WP_014228141.1

L-proline degradation
1. 1-pyrroline-5-carboxylate dehydrogenase;Delta1-pyrroline-5-carboxylate dehydrogenase;L-glutamate gamma-semialdehyde dehydrogenase (RXN-14116), EC 1.2.1.88
   L-glutamate-5-semialdehyde + NAD+ + H2O => L-glutamate + NADH + 2 H+  (system)
   Genes: WP_032749626.1

ethylene biosynthesis II (microbes)
1. 1-pyrroline-5-carboxylate dehydrogenase;Delta1-pyrroline-5-carboxylate dehydrogenase;L-glutamate gamma-semialdehyde dehydrogenase (RXN-14116), EC 1.2.1.88
   L-glutamate-5-semialdehyde + NAD+ + H2O => L-glutamate + NADH + 2 H+  (system)
   Genes: WP_032749626.1

L-arginine degradation I (arginase pathway)
1. 1-pyrroline-5-carboxylate dehydrogenase;Delta1-pyrroline-5-carboxylate dehydrogenase;L-glutamate gamma-semialdehyde dehydrogenase (RXN-14116), EC 1.2.1.88
   L-glutamate-5-semialdehyde + NAD+ + H2O => L-glutamate + NADH + 2 H+  (system)
   Genes: WP_032749626.1

3-amino-5-hydroxybenzoate biosynthesis
1. 3,4-dideosy-4-amino-D-arabino-heptulosonate 7-phosphate synthase (RXN-9584)
   1-deoxy-1-imino-D-erythrose 4-phosphate + phosphoenolpyruvate + H2O => 3,4-dideoxy-4-amino-D-arabino-heptulosonate 7-phosphate + phosphate  (system)
   Genes: WP_071846099.1

L-valine degradation I
1. valine transaminase;L-valine:2-oxoglutarate aminotransferase;branched chain amino acid transaminase (BRANCHED-CHAINAMINOTRANSFERVAL-RXN), EC 2.6.1.42
   2-oxoglutarate + L-valine <=> 3-methyl-2-oxobutanoate + L-glutamate  (system)
   Genes: WP_004097473.1
2. 3-methyl-2-oxobutanoate dehydrogenase;2-oxoisovalerate dehydrogenase (1.2.1.25-RXN), EC 1.2.1.25
   3-methyl-2-oxobutanoate + coenzyme A + NAD+ => CO2 + isobutanoyl-CoA + NADH  (system)
   Genes: WP_000209296.1 or WP_032749104.1 or WP_047722550.1

L-valine degradation II
1. valine transaminase;L-valine:2-oxoglutarate aminotransferase;branched chain amino acid transaminase (BRANCHED-CHAINAMINOTRANSFERVAL-RXN), EC 2.6.1.42
   2-oxoglutarate + L-valine <=> 3-methyl-2-oxobutanoate + L-glutamate  (system)
   Genes: WP_004097473.1
2. isobutanol:NAD+ oxidoreductase;isobutanol dehydrogenase (RXN-7657), EC 1.1.1.1
   isobutanol + NAD+ <=> isobutanal + NADH + H+  (system)
   Genes: WP_032694203.1

L-leucine degradation IV (Stickland reaction)
1. L-leucine:2-oxoglutarate aminotransferase;leucine aminotransferase;leucine transaminase (BRANCHED-CHAINAMINOTRANSFERLEU-RXN), EC 2.6.1.6, 2.6.1.42
   2-oxoglutarate + L-leucine <=> 4-methyl-2-oxopentanoate + L-glutamate  (system)
   Genes: WP_004097473.1 or WP_032747494.1

L-leucine biosynthesis
1. L-leucine:2-oxoglutarate aminotransferase;leucine aminotransferase;leucine transaminase (BRANCHED-CHAINAMINOTRANSFERLEU-RXN), EC 2.6.1.6, 2.6.1.42
   2-oxoglutarate + L-leucine <=> 4-methyl-2-oxopentanoate + L-glutamate  (system)
   Genes: WP_004097473.1 or WP_032747494.1
2. 2-isopropylmalate synthase (2-ISOPROPYLMALATESYN-RXN), EC 2.3.3.13
   3-methyl-2-oxobutanoate + acetyl-CoA + H2O => (2S)-2-isopropylmalate + coenzyme A + H+  (system)
   Genes: WP_004098567.1

L-leucine degradation III
1. L-leucine:2-oxoglutarate aminotransferase;leucine aminotransferase;leucine transaminase (BRANCHED-CHAINAMINOTRANSFERLEU-RXN), EC 2.6.1.6, 2.6.1.42
   2-oxoglutarate + L-leucine <=> 4-methyl-2-oxopentanoate + L-glutamate  (system)
   Genes: WP_004097473.1 or WP_032747494.1
2. 3-methylbutanol dehydrogenase;3-methlbutanol dehydrogenase;3-methylbutanol:NAD+ oxidoreductase;3-methylbutanal dehydrogenase (RXN-7693), EC 1.1.1.1
   3-methylbutanol + NAD+ <=> 3-methylbutanal + NADH + H+  (system)
   Genes: WP_032694203.1
   Evidence: PMID 9341119

L-isoleucine biosynthesis V
1. branched-chain-amino-acid aminotransferase;isoleucine transaminase;L-isoleucine:2-oxoglutarate aminotransferase (BRANCHED-CHAINAMINOTRANSFERILEU-RXN), EC 2.6.1.42
   2-oxoglutarate + L-isoleucine <=> (S)-3-methyl-2-oxopentanoate + L-glutamate  (system)
   Genes: WP_004097473.1

L-isoleucine degradation I
1. branched-chain-amino-acid aminotransferase;isoleucine transaminase;L-isoleucine:2-oxoglutarate aminotransferase (BRANCHED-CHAINAMINOTRANSFERILEU-RXN), EC 2.6.1.42
   2-oxoglutarate + L-isoleucine <=> (S)-3-methyl-2-oxopentanoate + L-glutamate  (system)
   Genes: WP_004097473.1
2. 2-keto-3-methyl-valerate dehydrogenase;3-methyl-2-oxopentanoate dehydrogenase (2KETO-3METHYLVALERATE-RXN), EC 1.2.1.25
   (S)-3-methyl-2-oxopentanoate + coenzyme A + NAD+ <=> 2-methylbutanoyl-CoA + CO2 + NADH  (system)
   Genes: WP_000209296.1 or WP_032749104.1 or WP_047722550.1

L-isoleucine degradation II
1. branched-chain-amino-acid aminotransferase;isoleucine transaminase;L-isoleucine:2-oxoglutarate aminotransferase (BRANCHED-CHAINAMINOTRANSFERILEU-RXN), EC 2.6.1.42
   2-oxoglutarate + L-isoleucine <=> (S)-3-methyl-2-oxopentanoate + L-glutamate  (system)
   Genes: WP_004097473.1
2. 2-methylbutanol:NAD+ oxidoreductase;2-methylbutanol dehydrogenase (RXN-7694), EC 1.1.1.1
   2-methylbutanal + NADH + H+ => 2-methylbutanol + NAD+  (system)
   Genes: WP_032694203.1

homofuraneol biosynthesis
1. (2E)-2-ethylidene-4-hydroxy-5-methyl-3(2H)-furanone reductase (RXN-9564), EC 1.3.1.105
   (2E)-2-ethylidene-4-hydroxy-5-methyl-3(2H)-furanone + NADPH + H+ => homofuraneol + NADP+  (system)
   Genes: WP_047722808.1
   Evidence: PMID 17636940

furaneol and mesifurane biosynthesis
1. 4-hydroxy-5-methyl-2-methylene-3(2H)-furanone reductase (RXN-9563), EC 1.3.1.105
   4-hydroxy-5-methyl-2-methylene-3(2H)-furanone + NADH-P-OR-NOP + H+ => 2,5-Dimethyl-3-hydroxy-4-oxo-4,5-dihydrofuran + NAD(P)+  (system)
   Genes: WP_047722808.1
   Evidence: PMID 17636940

ethylene glycol biosynthesis (engineered)
1. 2-dehydro-3-deoxy-D-arabinonate aldolase;2-dehydro-3-deoxy-D-pentonate aldolase (4.1.2.28-RXN), EC 4.1.2.28
   2-dehydro-3-deoxy-D-arabinonate <=> glycolaldehyde + pyruvate  (system)
   Genes: WP_047722849.1
2. glycolaldehyde reductase (RXN-14023), EC 1.1.1.2
   glycolaldehyde + NADPH + H+ => ethylene glycol + NADP+  (system)
   Genes: WP_032692877.1

lactose degradation III
1. lactose beta-galactosidase;lactose galactohydrolase;lactase (BETAGALACTOSID-RXN), EC 3.2.1.108
   LACT + H2O => beta-D-galactopyranose + D-Glucose  (system)
   Genes: WP_047722897.1 or WP_047723744.1

benzoate degradation I (aerobic)
1. benzoate 1,2-dioxygenase;benzoate,NADH:oxygen oxidoreductase (1,2-hydroxylating) (BENZOATE-12-DIOXYGENASE-RXN), EC 1.14.12.10
   benzoate + NADH + oxygen + H+ => 3,5-cyclohexadiene-1,2-diol-1-carboxylate + NAD+  (system)
   Genes: WP_047723861.1
2. (1R,6S)-1,6-dihydroxycyclohexa-2,4-diene-1-carboxylate:NAD+ oxidoreductase (decarboxylating);1,6-dihydroxycyclohexa-2,4-diene-1-carboxylate dehydrogenase;1,2-dihyroxy-3,5-cyclohexadiene-1-carboxylate dehydrogenase (1.3.1.25-RXN), EC 1.3.1.25
   3,5-cyclohexadiene-1,2-diol-1-carboxylate + NAD+ => CO2 + catechol + NADH  (system)
   Genes: WP_047723862.1

choline degradation IV
1. betaine aldehyde dehydrogenase (BADH-RXN), EC 1.2.1.8
   betaine aldehyde + NAD+ + H2O <=> glycine betaine + NADH + 2 H+  (system)
   Genes: WP_032748625.1

glycine betaine biosynthesis III (plants)
1. betaine aldehyde dehydrogenase (BADH-RXN), EC 1.2.1.8
   betaine aldehyde + NAD+ + H2O <=> glycine betaine + NADH + 2 H+  (system)
   Genes: WP_032748625.1

glycine betaine biosynthesis II (Gram-positive bacteria)
1. betaine aldehyde dehydrogenase (BADH-RXN), EC 1.2.1.8
   betaine aldehyde + NAD+ + H2O <=> glycine betaine + NADH + 2 H+  (system)
   Genes: WP_032748625.1

grixazone biosynthesis
1. aspartate kinase;aspartokinase (ASPARTATEKIN-RXN), EC 2.7.2.4
   ATP + L-aspartate => ADP + L-aspartyl-4-phosphate  (system)
   Genes: WP_004097732.1 or WP_014227430.1 or WP_047724553.1
2. aspartate semialdehyde dehydrogenase;aspartate-beta-semialdehyde dehydrogenase;aspartate-semialdehyde dehydrogenase (ASPARTATE-SEMIALDEHYDE-DEHYDROGENASE-RXN), EC 1.2.1.11
   L-aspartate 4-semialdehyde + NADP+ + phosphate <=> L-aspartyl-4-phosphate + NADPH + H+  (system)
   Genes: WP_004854992.1 or WP_047723154.1 or WP_047723814.1

spermidine biosynthesis II
1. aspartate kinase;aspartokinase (ASPARTATEKIN-RXN), EC 2.7.2.4
   ATP + L-aspartate => ADP + L-aspartyl-4-phosphate  (system)
   Genes: WP_004097732.1 or WP_014227430.1 or WP_047724553.1
2. aspartate semialdehyde dehydrogenase;aspartate-beta-semialdehyde dehydrogenase;aspartate-semialdehyde dehydrogenase (ASPARTATE-SEMIALDEHYDE-DEHYDROGENASE-RXN), EC 1.2.1.11
   L-aspartate 4-semialdehyde + NADP+ + phosphate <=> L-aspartyl-4-phosphate + NADPH + H+  (system)
   Genes: WP_004854992.1 or WP_047723154.1 or WP_047723814.1

L-glutamate degradation II
1. aspartate ammonia-lyase (ASPARTASE-RXN), EC 4.3.1.1
   L-aspartate <=> ammonium + fumarate  (system)
   Genes: WP_004097898.1
2. aspartate aminotransferase;aspartate transaminase (ASPAMINOTRANS-RXN), EC 2.6.1.1
   2-oxoglutarate + L-aspartate <=> L-glutamate + oxaloacetate  (system)
   Genes: WP_009653304.1 or WP_014837999.1

superpathway of L-aspartate and L-asparagine biosynthesis
1. L-asparaginase (ASPARAGHYD-RXN), EC 3.5.1.38, 3.5.1.1
   L-asparagine + H2O => ammonium + L-aspartate  (system)
   Genes: WP_004850037.1 or WP_047724080.1

L-asparagine degradation I
1. L-asparaginase (ASPARAGHYD-RXN), EC 3.5.1.38, 3.5.1.1
   L-asparagine + H2O => ammonium + L-aspartate  (system)
   Genes: WP_004850037.1 or WP_047724080.1

L-asparagine biosynthesis II
1. L-aspartate:ammonia ligase (AMP-forming);asparagine synthetase (ASNSYNA-RXN), EC 6.3.1.1
   ammonium + ATP + L-aspartate => AMP + L-asparagine + diphosphate + H+  (system)
   Genes: WP_047722784.1 or WP_047724246.1

parathion degradation
1. parathion hydrolase (ARYLDIALKYL-PHOSPHATASE-RXN), EC 3.1.8.1
   parathion + H2O => diethylthiophosphate + 4-nitrophenol + 2 H+  (system)
   Genes: WP_014229400.1

nitric oxide biosynthesis II (mammals)
1. arginosuccinate synthetase;argininosuccinate synthase (ARGSUCCINSYN-RXN), EC 6.3.4.5
   ATP + L-aspartate + L-citrulline => AMP + L-arginino-succinate + diphosphate + H+  (system)
   Genes: WP_032751471.1
2. argininosuccinate lyase;argininosuccinase (ARGSUCCINLYA-RXN), EC 4.3.2.1
   L-arginino-succinate <=> L-arginine + fumarate  (system)
   Genes: WP_014227439.1

putrescine biosynthesis II
1. arginine decarboxylase;arginine decarboxylase, degradative;pyruvoyl-dependent arginine decarboxylase;arginine decarboxylase, biosynthetic (ARGDECARBOX-RXN), EC 4.1.1.19
   L-arginine + H+ <=> agmatine + CO2  (system)
   Genes: WP_071846065.1

spermidine biosynthesis III
1. arginine decarboxylase;arginine decarboxylase, degradative;pyruvoyl-dependent arginine decarboxylase;arginine decarboxylase, biosynthetic (ARGDECARBOX-RXN), EC 4.1.1.19
   L-arginine + H+ <=> agmatine + CO2  (system)
   Genes: WP_071846065.1

putrescine biosynthesis I
1. arginine decarboxylase;arginine decarboxylase, degradative;pyruvoyl-dependent arginine decarboxylase;arginine decarboxylase, biosynthetic (ARGDECARBOX-RXN), EC 4.1.1.19
   L-arginine + H+ <=> agmatine + CO2  (system)
   Genes: WP_071846065.1
2. agmatinase (AGMATIN-RXN), EC 3.5.3.11
   agmatine + H2O => putrescine + urea  (system)
   Genes: WP_032751235.1

arginine dependent acid resistance
1. arginine decarboxylase;arginine decarboxylase, degradative;pyruvoyl-dependent arginine decarboxylase;arginine decarboxylase, biosynthetic (ARGDECARBOX-RXN), EC 4.1.1.19
   L-arginine + H+ <=> agmatine + CO2  (system)
   Genes: WP_071846065.1

L-arginine degradation IV (arginine decarboxylase/agmatine deiminase pathway)
1. arginine decarboxylase;arginine decarboxylase, degradative;pyruvoyl-dependent arginine decarboxylase;arginine decarboxylase, biosynthetic (ARGDECARBOX-RXN), EC 4.1.1.19
   L-arginine + H+ <=> agmatine + CO2  (system)
   Genes: WP_071846065.1

L-arginine degradation III (arginine decarboxylase/agmatinase pathway)
1. arginine decarboxylase;arginine decarboxylase, degradative;pyruvoyl-dependent arginine decarboxylase;arginine decarboxylase, biosynthetic (ARGDECARBOX-RXN), EC 4.1.1.19
   L-arginine + H+ <=> agmatine + CO2  (system)
   Genes: WP_071846065.1
2. agmatinase (AGMATIN-RXN), EC 3.5.3.11
   agmatine + H2O => putrescine + urea  (system)
   Genes: WP_032751235.1

4-hydroxy-2(1H)-quinolone biosynthesis
1. anthranilate synthase (ANTHRANSYN-RXN), EC 4.1.3.27
   chorismate + L-glutamine <=> anthranilate + L-glutamate + H+ + pyruvate  (system)
   Genes: WP_004850135.1 or WP_032749461.1

acridone alkaloid biosynthesis
1. anthranilate synthase (ANTHRANSYN-RXN), EC 4.1.3.27
   chorismate + L-glutamine <=> anthranilate + L-glutamate + H+ + pyruvate  (system)
   Genes: WP_004850135.1 or WP_032749461.1

superpathway of dTDP-glucose-derived O-antigen building blocks biosynthesis
1. dTDP-6-deoxy-L-talose 4-dehydrogenase (RXN-13749), EC 1.1.1.339
   dTDP-4-dehydro-beta-L-rhamnose + NADH + H+ => dTDP-L-pneumose + NAD+  (system)
   Genes: WP_014230058.1

adenosine nucleotides degradation III
1. AMP nucleosidase (AMP-NUCLEOSID-RXN), EC 3.2.2.4
   AMP + H2O => adenine + ribose-5-phosphate  (system)
   Genes: WP_004853652.1 or WP_047723414.1

aminopropanol phosphate biosynthesis II
1. D-aminopropanol dehydrogenase (AMINOPROPDEHYDROG-RXN), EC 1.1.1.75
   aminoacetone + NADH + H+ => (R)-1-aminopropan-2-ol + NAD+  (system)
   Genes: WP_014227433.1 or WP_014228365.1
2. threonine dehydrogenase;L-threonine dehydrogenase (THREODEHYD-RXN), EC 1.1.1.103
   NAD+ + L-threonine => L-2-amino-3-oxobutanoate + NADH + H+  (system)
   Genes: WP_032751695.1

putrescine degradation IV
1. 4-aminobutyraldehyde dehydrogenase;4-trimethylaminobutyraldehyde dehydrogenase;gamma-aminobutyraldehyde dehydrogenase (AMINOBUTDEHYDROG-RXN), EC 1.2.1.19
   4-aminobutanal + NAD+ + H2O => 4-aminobutanoate + NADH + 2 H+  (system)
   Genes: WP_025106246.1 or WP_047723841.1

putrescine degradation V
1. 4-aminobutyraldehyde dehydrogenase;4-trimethylaminobutyraldehyde dehydrogenase;gamma-aminobutyraldehyde dehydrogenase (AMINOBUTDEHYDROG-RXN), EC 1.2.1.19
   4-aminobutanal + NAD+ + H2O => 4-aminobutanoate + NADH + 2 H+  (system)
   Genes: WP_025106246.1 or WP_047723841.1

putrescine degradation I
1. putrescine aminotransferase (PUTTRANSAM-RXN)
   2-oxoglutarate + putrescine => 4-aminobutanal + L-glutamate  (system)
   Genes: WP_014226908.1
2. 4-aminobutyraldehyde dehydrogenase;4-trimethylaminobutyraldehyde dehydrogenase;gamma-aminobutyraldehyde dehydrogenase (AMINOBUTDEHYDROG-RXN), EC 1.2.1.19
   4-aminobutanal + NAD+ + H2O => 4-aminobutanoate + NADH + 2 H+  (system)
   Genes: WP_025106246.1 or WP_047723841.1

phenylethanol biosynthesis
1. phenylethylamine oxidase;monoamine oxidase (AMINEPHEN-RXN), EC 1.4.3.21
   oxygen + 2-phenylethylamine + H2O => ammonium + hydrogen peroxide + phenylacetaldehyde  (system)
   Genes: WP_032749276.1
2. 2-phenylethanol:NAD+ oxidoreductase;2-phenylethanol oxidoreductase;2-phenylethanol dehydrogenase;phenylacetaldehyde reductase (RXN-7700), EC 1.1.1.1
   2-phenylethanol + NAD+ <=> NADH + phenylacetaldehyde + H+  (system)
   Genes: WP_032694203.1
   Evidence: PMID 12499363

phenylethylamine degradation I
1. phenylethylamine oxidase;monoamine oxidase (AMINEPHEN-RXN), EC 1.4.3.21
   oxygen + 2-phenylethylamine + H2O => ammonium + hydrogen peroxide + phenylacetaldehyde  (system)
   Genes: WP_032749276.1
2. phenylacetaldehyde dehydrogenase (PHENDEHYD-RXN), EC 1.2.1.39
   NAD+ + phenylacetaldehyde + H2O <=> NADH + phenylacetate + 2 H+  (system)
   Genes: WP_047723807.1